# Cobalamin transport and metabolism - Acinetobacter baumannii BJAB0715
KEGG pathway abab04980
Organism: Acinetobacter baumannii BJAB0715 (Prokaryotes > Bacteria > other Gammaproteobacteria > Acinetobacter)
The steps and any description are KEGG's general ones. This genome's genes are matched to them by orthology.
Class: Organismal Systems > Digestive system

[Interactions and regulation (reference wiring, genes placed by orthology)]
* Key: -> activation, -| inhibition, => induced expression, =| repressed expression, --- binding, -+- dissociation, ..> indirect effect, -/- lost interaction, ... state change.
* BJAB0715_03277 [MMAB] -> Cob(II)alamin (binding/association)

[Genes]
* BJAB0715_03277: hypothetical protein [K00798; EC 2.5.1.17]
* BJAB0715_01082: Methionine synthase I, cobalamin-binding domain protein [K00548; EC 2.1.1.13]
